Pentose phosphate pathway in an organism or community that the file does not name
Subsystem of S77_minglc_871_04-11-2021 (andreas-wagner-uzh/community-assembly-2022), a genome-scale metabolic model of an organism or community that the file does not name. It holds 4 reactions.
The model file names no subsystems; reactions are grouped by the subsystem or pathway that their identifiers have in BiGG, VMH, KEGG or MetaCyc, so a group may be only a fragment of its pathway.

1. D-gluconate:NADP+ oxidoreductase
   NADP + glcn ⇌ NADPH + H+ + 2dhguln  (cytosol)

2. D-Fructose 6-phosphate:D-glyceraldehyde-3-phosphate glycolaldehyde transferase
   Glyceraldehyde3-phosphate + 6-O-phosphonato-beta-D-fructofuranose ⇌ D-Xylulose5-phosphate + D-Erythrose4-phosphate  (cytosol)

3. Sedoheptulose-7-phosphate:D-glyceraldehyde-3-phosphate
   Glyceraldehyde3-phosphate + s7p → ribose-5-phosphate + D-Xylulose5-phosphate  (cytosol)

4. beta-D-Glucose:NAD+ 1-oxoreductase
   NAD + beta-D-Glucose ⇌ NADH + H+ + Gluconolactone  (cytosol)